One subsystem of EMBL GEMs Cohnella laeviribosi DSM 21336, a genome-scale metabolic model of Cohnella laeviribosi DSM 21336: 34 reactions and 16 genes.
The model file names no subsystems; reactions are grouped by the subsystem or pathway that their identifiers have in BiGG, VMH, KEGG or MetaCyc, so a group may be only a fragment of its pathway.

1. Acetyl-CoA C-acyltransferase (butanoyl-CoA) (r), EC 2.3.1.9
   Acetyl-CoA + Butanoyl-CoA <-> 3-Oxohexanoyl-CoA + CoA  (cytosol)
   Genes: WP_019004003.1

2. 3-hydroxyacyl-CoA dehydrogenase (3-oxohexanoyl-CoA), EC 1.1.1.35
   3-Oxohexanoyl-CoA + H+ + NADH <-> (S)-3-Hydroxyhexanoyl-CoA + NAD+  (cytosol)
   Genes: WP_019004004.1 or WP_019005420.1

3. 3-hydroxyacyl-CoA dehydrogenase (3-oxohexanoyl-CoA), EC 1.1.1.35
   (S)-3-Hydroxyhexanoyl-CoA + NAD+ -> 3-Oxohexanoyl-CoA + H+ + NADH  (cytosol)
   Genes: WP_019006713.1

4. Acetyl-CoA C-acyltransferase (hexanoyl-CoA) (r), EC 2.3.1.9
   Acetyl-CoA + Hexanoyl-CoA (n-C6:0CoA) <-> 3-Oxooctanoyl-CoA + CoA  (cytosol)
   Genes: WP_019004003.1

5. 3-hydroxyacyl-CoA dehydrogenase (3-oxooctanoyl-CoA), EC 1.1.1.35
   3-Oxooctanoyl-CoA + H+ + NADH <-> (S)-3-Hydroxyoctanoyl-CoA + NAD+  (cytosol)
   Genes: WP_019004004.1 or WP_019005420.1

6. 3-hydroxyacyl-CoA dehydrogenase (3-oxooctanoyl-CoA), EC 1.1.1.35
   (S)-3-Hydroxyoctanoyl-CoA + NAD+ -> 3-Oxooctanoyl-CoA + H+ + NADH  (cytosol)
   Genes: WP_019006713.1

7. Acetyl-CoA C-acyltransferase (octanoyl-CoA) (r), EC 2.3.1.9
   Acetyl-CoA + Octanoyl-CoA (n-C8:0CoA) <-> 3-Oxodecanoyl-CoA + CoA  (cytosol)
   Genes: WP_019004003.1

8. 3-hydroxyacyl-CoA dehydrogenase (3-oxodecanoyl-CoA), EC 1.1.1.35
   3-Oxodecanoyl-CoA + H+ + NADH <-> (S)-3-Hydroxydecanoyl-CoA + NAD+  (cytosol)
   Genes: WP_019004004.1 or WP_019005420.1

9. 3-hydroxyacyl-CoA dehydratase (3-hydroxydecanoyl-CoA), EC 4.2.1.74
   (S)-3-Hydroxydecanoyl-CoA <-> Trans-Dec-2-enoyl-CoA + H2O  (cytosol)

10. 3-hydroxyacyl-CoA dehydrogenase (3-oxodecanoyl-CoA), EC 1.1.1.35
   (S)-3-Hydroxydecanoyl-CoA + NAD+ -> 3-Oxodecanoyl-CoA + H+ + NADH  (cytosol)
   Genes: WP_019006713.1

11. Acetyl-CoA C-acyltransferase (tetradecanoyl-CoA) (r), EC 2.3.1.9
   Acetyl-CoA + Tetradecanoyl-CoA (n-C14:0CoA) <-> 3-Oxohexadecanoyl-CoA + CoA  (cytosol)
   Genes: WP_019004003.1

12. 3-hydroxyacyl-CoA dehydrogenase (3-oxohexadecanoyl-CoA), EC 1.1.1.35
   3-Oxohexadecanoyl-CoA + H+ + NADH <-> (S)-3-Hydroxyhexadecanoyl-CoA + NAD+  (cytosol)
   Genes: WP_019004004.1 or WP_019005420.1

13. 3-hydroxyacyl-CoA dehydrogenase (3-oxohexadecanoyl-CoA), EC 1.1.1.35
   (S)-3-Hydroxyhexadecanoyl-CoA + NAD+ -> 3-Oxohexadecanoyl-CoA + H+ + NADH  (cytosol)
   Genes: WP_019006713.1

14. Acetyl-CoA carboxylase, EC 6.4.1.2
   Acetyl-CoA + ATP + Bicarbonate -> ADP + H+ + Malonyl-CoA + Phosphate  (cytosol)
   Genes: WP_019004284.1 and WP_019004285.1 and WP_019007241.1 and WP_019007242.1 and WP_051088312.1

15. Malonyl-CoA-ACP transacylase, EC 2.3.1.86
   Acyl carrier protein + Malonyl-CoA <-> CoA + Malonyl-[acyl-carrier protein]  (cytosol)

16. Beta-ketoacyl-ACP synthase, EC 2.3.1.86
   Acetyl-ACP + H+ + Malonyl-[acyl-carrier protein] -> Acyl carrier protein + Acetoacetyl-ACP + CO2  (cytosol)
   Genes: WP_019003702.1 or WP_019004805.1 or WP_019006734.1 or WP_026298012.1 or (WP_019003702.1 and WP_026298012.1)

17. Acetyl-CoA ACP transacylase, EC 2.3.1.86
   Acyl carrier protein + Acetyl-CoA <-> Acetyl-ACP + CoA  (cytosol)
   Genes: WP_019003702.1 or WP_019004805.1 or WP_026298012.1

18. Beta-ketoacyl-ACP synthase (2), EC 2.3.1.180
   Acetyl-CoA + H+ + Malonyl-[acyl-carrier protein] -> Acetoacetyl-ACP + CO2 + CoA  (cytosol)
   Genes: WP_019003702.1 or WP_019004805.1 or WP_026298012.1 or (WP_019003702.1 and WP_026298012.1)

19. 3-hydroxy-myristoyl-ACP synthesis
   Dodecanoyl-ACP (n-C12:0ACP) + 2 H+ + Malonyl-[acyl-carrier protein] + NADPH -> (R)-3-Hydroxytetradecanoyl-[acyl-carrier protein] + Acyl carrier protein + CO2 + NADP+  (cytosol)
   Genes: (WP_019003700.1 and WP_019003702.1 and WP_026298012.1) or (WP_019003702.1 and WP_019007547.1 and WP_026298012.1)

20. Malonyl-ACP decarboxylase, EC 4.1.1.87
   H+ + Malonyl-[acyl-carrier protein] -> Acetyl-ACP + CO2  (cytosol)
   Genes: WP_019003702.1 or WP_019004805.1 or WP_026298012.1

21. Acyl-CoA dehydrogenase (butanoyl-CoA), EC 1.3.99.3
   Butanoyl-CoA + FAD <-> Crotonoyl-CoA + FADH2  (cytosol)
   Genes: WP_083932101.1

22. Acyl-CoA dehydrogenase (hexanoyl-CoA), EC 1.3.99.3
   FAD + Hexanoyl-CoA (n-C6:0CoA) <-> FADH2 + Trans-Hex-2-enoyl-CoA  (cytosol)
   Genes: WP_083932101.1

23. Acyl-CoA dehydrogenase (hexadecanoyl-CoA), EC 1.3.99.3
   FAD + Palmitoyl-CoA (n-C16:0CoA) <-> FADH2 + Trans-Hexadec-2-enoyl-CoA  (cytosol)

24. 3-cis-2-trans-enoyl-CoA isomerase, EC 5.3.3.8
   Hexadecenoyl-CoA (n-C16:1CoA) <-> Trans-Hexadec-2-enoyl-CoA  (cytosol)
   Genes: WP_019006713.1

25. Acyl-CoA dehydrogenase (octadecanoyl-CoA)
   FAD + Stearoyl-CoA (n-C18:0CoA) <-> FADH2 + Trans-Octadec-2-enoyl-CoA  (cytosol)

26. 3-cis-2-trans-enoyl-CoA isomerase, EC 5.3.3.8
   Octadecenoyl-CoA (n-C18:1CoA) <-> Trans-Octadec-2-enoyl-CoA  (cytosol)
   Genes: WP_019006713.1

27. 3-hydroxyacyl-CoA dehydrogenase (acetoacetyl-CoA), EC 1.1.1.35
   Acetoacetyl-CoA + H+ + NADH <-> (S)-3-Hydroxybutanoyl-CoA + NAD+  (cytosol)
   Genes: WP_019005420.1

28. 3-hydroxyacyl-CoA dehydrogenase (acetoacetyl-CoA), EC 1.1.1.35
   (S)-3-Hydroxybutanoyl-CoA + NAD+ -> Acetoacetyl-CoA + H+ + NADH  (cytosol)
   Genes: WP_019006713.1

29. 3-hydroxyacyl-CoA dehydrogenase (3-oxododecanoyl-CoA), EC 1.1.1.35
   3-Oxododecanoyl-CoA + H+ + NADH <-> (S)-3-Hydroxydodecanoyl-CoA + NAD+  (cytosol)
   Genes: WP_019004004.1 or WP_019005420.1

30. 3-hydroxyacyl-CoA dehydrogenase (3-oxododecanoyl-CoA), EC 1.1.1.35
   (S)-3-Hydroxydodecanoyl-CoA + NAD+ -> 3-Oxododecanoyl-CoA + H+ + NADH  (cytosol)
   Genes: WP_019006713.1

31. 3-hydroxyacyl-CoA dehydrogenase (3-oxotetradecanoyl-CoA), EC 1.1.1.35
   3-Oxotetradecanoyl-CoA + H+ + NADH <-> (S)-3-Hydroxytetradecanoyl-CoA + NAD+  (cytosol)
   Genes: WP_019004004.1 or WP_019005420.1

32. 3-hydroxyacyl-CoA dehydrogenase (3-oxotetradecanoyl-CoA), EC 1.1.1.35
   (S)-3-Hydroxytetradecanoyl-CoA + NAD+ -> 3-Oxotetradecanoyl-CoA + H+ + NADH  (cytosol)
   Genes: WP_019006713.1

33. 3-hydroxyacyl-CoA dehydrogenase (3-oxooctadecanoyl-CoA), peroxisomal, EC 1.1.1.35
   3-Oxooctadecanoyl-CoA + H+ + NADH <-> (S)-3-Hydroxyoctadecanoyl-CoA + NAD+  (cytosol)
   Genes: WP_019005420.1

34. 3-hydroxyacyl-CoA dehydrogenase (3-oxooctadecanoyl-CoA), EC 1.1.1.35
   (S)-3-Hydroxyoctadecanoyl-CoA + NAD+ -> 3-Oxooctadecanoyl-CoA + H+ + NADH  (cytosol)
   Genes: WP_019006713.1

Genes: WP_019004003.1, WP_019004284.1, WP_019004285.1, WP_019007241.1, WP_019007242.1, WP_051088312.1, WP_083932101.1, WP_019003702.1, WP_019004805.1, WP_026298012.1, WP_019006713.1, WP_019005420.1, WP_019004004.1, WP_019006734.1, WP_019003700.1, WP_019007547.1

Subsystem: Membrane Lipid Metabolism